AGORA2 Helicobacter pylori Hp P 2b: Lipopolysaccharide biosynthesis
Organism: Helicobacter pylori Hp P 2b
31 reactions and 21 genes.
Reactions are grouped by the subsystem they have in other AGORA2 strains.

- D-Arabinose 5-phosphate + Water + Phosphoenolpyruvate <-> 3-Deoxy-D-manno-octulosonate 8-phosphate + hydrogenphosphate in the cytoplasm. 3-deoxy-D-manno-octulosonic-acid 8-phosphate synthease, reversible (EC 2.5.1.55), encoded by AYS08_RS00390.
- Water + 3-Deoxy-D-manno-octulosonate 8-phosphate -> 3-Deoxy-D-manno-2-octulosonate + hydrogenphosphate in the cytoplasm. 3-deoxy-manno-octulosonate-8-phosphatase (EC 3.1.3.45), encoded by WP_000593771.1 or AYS08_RS00290.
- CTP + 3-Deoxy-D-manno-2-octulosonate -> CMP-3-deoxy-D-manno-octulosonate + Diphosphate in the cytoplasm. 3-deoxy-manno-octulosonate cytidylyltransferase (EC 2.7.7.38), encoded by AYS08_RS01525 or AYS08_RS01445 or AYS08_RS00015 or WP_000656873.1.
- CMP-3-deoxy-D-manno-octulosonate + KDO-lipid IV(A) <-> CMP + proton + KDO(2)-lipid IV(A) in the cytoplasm. 3-deoxy-D-manno-octulosonic acid transferase (EC 2.4.99.13), no gene assigned.
- Dodecanoyl-ACP (n-C12:0ACP) + KDO(2)-lipid IV(A) -> acyl carrier protein + KDO(2)-lipid IV(A) with laurate in the cytoplasm. Endotoxin Synthesis (lauroyl transferase) (EC 2.3.1.-), encoded by AYS08_RS01775.
- KDO(2)-lipid IV(A) with laurate + Myristoyl-ACP (n-C14:0ACP) -> acyl carrier protein + KDO(2)-lipid (A) in the cytoplasm. Endotoxin Synthesis (myristoyl transferase) (EC 2.3.1.-), no gene assigned.
- ADP-L-glycero-D-manno-heptose + KDO(2)-lipid (A) -> ADP + proton + heptosyl-kdo2-lipidA in the cytoplasm. heptosyltransferase I (LPS core synthesis) (EC 2.4.1.-), encoded by AYS08_RS01770 or WP_000684701.1.
- ADP-L-glycero-D-manno-heptose + heptosyl-kdo2-lipidA -> ADP + proton + heptosyl-heptosyl-kdo2-lipidA in the cytoplasm. heptosyltransferase II (LPS core synthesis) (EC 2.4.1.-), encoded by AYS08_RS06435 or AYS08_RS06940.
- ATP + heptosyl-heptosyl-kdo2-lipidA -> ADP + proton + phospho-heptosyl-heptosyl-kdo2-lipidA in the cytoplasm. LPS heptose kinase I (LPS core synthesis) (EC 2.7.1.166), no gene assigned.
- ADP-L-glycero-D-manno-heptose + phospho-heptosyl-heptosyl-kdo2-lipidA -> ADP + proton + heptosyl-phospho-heptosyl-heptosyl-kdo2-lipidA in the cytoplasm. heptosyltransferase III (LPS core synthesis) (EC 2.4.1.-), no gene assigned.
- ATP + heptosyl-phospho-heptosyl-heptosyl-kdo2-lipidA -> ADP + proton + phospho-heptosyl-phospho-heptosyl-heptosyl-kdo2-lipidA in the cytoplasm. LPS heptose kinase II (LPS core synthesis) (EC 2.7.1.167), no gene assigned.
- CMP-3-deoxy-D-manno-octulosonate + phospho-heptosyl-phospho-heptosyl-heptosyl-kdo2-lipidA -> CMP + proton + kdo-phospho-heptosyl-phospho-heptosyl-heptosyl-kdo2-lipidA in the cytoplasm. 3-deoxy-D-manno-octulosonic acid transferase III (LPS core biosynthesis) (EC 2.4.99.12), no gene assigned.
- dTDP-L-rhamnose + kdo-phospho-heptosyl-phospho-heptosyl-heptosyl-kdo2-lipidA -> dTDP + proton + inner core oligosaccharide lipid A (E coli) in the cytoplasm. rhamnosyltransferase I (LPS core biosynthesis) (EC 2.4.1.-), no gene assigned.
- inner core oligosaccharide lipid A (E coli) + UDPglucose -> glucosyl-inner core oligosaccharide lipid A + proton + UDP in the cytoplasm. glucosyltransferase I (LPS core synthesis) (EC 2.4.1.-), no gene assigned.
- glucosyl-inner core oligosaccharide lipid A + UDPglucose -> galactosyl-glucosyl-inner core oligosaccharide lipid A + proton + UDP in the cytoplasm. galactosyltransferase I (LPS core synthesis) (EC 2.4.1.-), no gene assigned.
- galactosyl-glucosyl-inner core oligosaccharide lipid A + UDPglucose -> glucosyl-galactosyl-glucosyl-inner core oligosaccharide lipid A + proton + UDP in the cytoplasm. glucosyltransferase II (LPS core synthesis) (EC 2.4.1.-), no gene assigned.
- glucosyl-galactosyl-glucosyl-inner core oligosaccharide lipid A + UDPglucose -> glucosyl-glucosyl-galactosyl-glucosyl-inner core oligosaccharide lipid A + proton + UDP in the cytoplasm. glucosyltransferase III (LPS core synthesis) (EC 2.4.1.-), no gene assigned.
- ADP-L-glycero-D-manno-heptose + glucosyl-glucosyl-galactosyl-glucosyl-inner core oligosaccharide lipid A -> ADP + core oligosaccharide lipid A + proton in the cytoplasm. heptosyltransferase IV (LPS core synthesis) (EC 2.4.1.56), no gene assigned.
- CMP-3-deoxy-D-manno-octulosonate + 2,3,23-Tetrakis(beta-hydroxymyristoyl)-D-glucosaminyl-1,6-beta-D-glucosamine 1,4-bisphosphate -> CMP + proton + KDO-lipid IV(A) in the cytoplasm. 3-deoxy-D-manno-octulosonic acid transferase (EC 2.4.99.12), no gene assigned.
- D-Arabinose + Pyruvate -> 3-Deoxy-D-manno-2-octulosonate in the cytoplasm. 3-Deoxy-D-manno-octulosonate synthase (EC 4.1.2.23), no gene assigned.
- Sedoheptulose 7-phosphate <-> D-Glycero-D-manno-heptose 7-phosphate in the cytoplasm. sedoheptulose 7-phosphate isomerase (reversible) (EC 5.3.1.-), no gene assigned.
- ATP + D-Glycero-D-manno-heptose 7-phosphate -> ADP + D-Glycero-D-manno-heptose 1,7-bisphosphate + proton in the cytoplasm. D-glycero-D-manno-heptose 7-phosphate kinase (EC 2.7.1.167, 2.7.7.70), no gene assigned.
- D-Glycero-D-manno-heptose 1,7-bisphosphate + Water -> D-Glycero-D-manno-heptose 1-phosphate + hydrogenphosphate in the cytoplasm. D-glycero-D-manno-heptose 1,7-bisphosphate phosphatase (EC 3.1.3.82, 3.1.3.83), encoded by AYS08_RS04530.
- ATP + D-Glycero-D-manno-heptose 1-phosphate + proton -> ADP-D-glycero-D-manno-heptose + Diphosphate in the cytoplasm. D-glycero-D-manno-hepose 1-phosphate adenyltransferase (EC 2.7.1.167, 2.7.7.70), no gene assigned.
- ADP-D-glycero-D-manno-heptose -> ADP-L-glycero-D-manno-heptose in the cytoplasm. ADP-D-glycero-D-manno-heptose epimerase (EC 5.1.3.20), encoded by AYS08_RS04525.
- dTDP-4-dehydro-6-deoxy-L-mannose(2-) + proton + Nicotinamide adenine dinucleotide phosphate - reduced <-> dTDP-L-rhamnose + Nicotinamide adenine dinucleotide phosphate in the cytoplasm. dTDP-4-dehydrorhamnose reductase, reversible (EC 1.1.1.133), no gene assigned.
- Water + UDP-3-O-(3-hydroxytetradecanoyl)-N-acetylglucosamine -> Acetate + UDP-3-O-(3-hydroxytetradecanoyl)-D-glucosamine in the cytoplasm. UDP-3-O-acetylglucosamine deacetylase (EC 3.5.1.108), encoded by WP_000815208.1 or AYS08_RS02340.
- (R)-3-Hydroxytetradecanoyl-[acyl-carrier protein] + UDP-3-O-(3-hydroxytetradecanoyl)-D-glucosamine -> acyl carrier protein + proton + UDP-2,3-bis(3-hydroxytetradecanoyl)glucosamine in the cytoplasm. UDP-3-O-(3-hydroxymyristoyl)glucosamine acyltransferase (EC 2.3.1.191), encoded by AYS08_RS01350.
- 2,3-Bis(3-hydroxytetradecanoyl)-beta-D-glucosaminyl 1-phosphate + UDP-2,3-bis(3-hydroxytetradecanoyl)glucosamine -> proton + Lipid A Disaccharide + UDP in the cytoplasm. Lipid A disaccaride synthase (EC 2.4.1.182), encoded by AYS08_RS04565 or WP_001142269.1.
- ATP + Lipid A Disaccharide -> ADP + proton + 2,3,23-Tetrakis(beta-hydroxymyristoyl)-D-glucosaminyl-1,6-beta-D-glucosamine 1,4-bisphosphate in the cytoplasm. Tetraacyldisaccharide 4kinase (EC 2.7.1.130), encoded by WP_000833910.1 or AYS08_RS02025.
- Water + UDP-2,3-bis(3-hydroxytetradecanoyl)glucosamine -> 2 proton + 2,3-Bis(3-hydroxytetradecanoyl)-beta-D-glucosaminyl 1-phosphate + UMP in the cytoplasm. UDP-sugar hydrolase (EC 3.6.1.45), no gene assigned.